Pathway: Cyanoamino acid metabolism - Rippkaea orientalis PCC 8802
KEGG pathway cyh00460
Organism: Rippkaea orientalis PCC 8802 (Prokaryotes > Bacteria > Cyanobacteriota > Rippkaea)
The steps and any description are KEGG's general ones. This genome's genes are matched to them by orthology.
Class: Metabolism > Metabolism of other amino acids

Reactions
- L-Asparagine => L-Aspartate. L-Asparagine + H2O <=> L-Aspartate + Ammonia (R00485, EC 3.5.1.1). Catalysed by L-asparaginase: Cyan8802_3000; L-asparaginase / beta-aspartyl-peptidase: Cyan8802_2524.
- 3-Cyano-L-alanine => gamma-Glutamyl-beta-cyanoalanine. 3-Cyano-L-alanine + L-Glutamate <=> gamma-Glutamyl-beta-cyanoalanine + H2O (R03970, EC 2.3.2.2). Catalysed by gamma-glutamyltranspeptidase / glutathione hydrolase: Cyan8802_0533.
- 3-Aminopropiononitrile => gamma-Glutamyl-beta-aminopropiononitrile. 3-Aminopropiononitrile + L-Glutamate <=> gamma-Glutamyl-beta-aminopropiononitrile + H2O (R03971, EC 2.3.2.2). Catalysed by gamma-glutamyltranspeptidase / glutathione hydrolase: Cyan8802_0533.
- Dhurrin => (S)-4-Hydroxymandelonitrile. Dhurrin + H2O <=> (S)-4-Hydroxymandelonitrile + beta-D-Glucose (R10035, EC 3.2.1.21). Catalysed by beta-glucosidase: Cyan8802_1248.
- Glycine <=> L-Serine. 5,10-Methylenetetrahydrofolate + Glycine + H2O <=> Tetrahydrofolate + L-Serine (R00945, EC 2.1.2.1). Catalysed by glycine hydroxymethyltransferase: Cyan8802_0782.
- Prunasin => Mandelonitrile. Prunasin + H2O <=> Mandelonitrile + D-Glucose (R02558, EC 3.2.1.21). Catalysed by beta-glucosidase: Cyan8802_1248.
- Amygdalin => Prunasin. Prunasin + D-Glucose <=> Amygdalin + H2O (R02985, EC 3.2.1.21). Catalysed by beta-glucosidase: Cyan8802_1248.
- Lotaustralin => (2R)-2-Hydroxy-2-methylbutanenitrile. Lotaustralin + H2O <=> (2R)-2-Hydroxy-2-methylbutanenitrile + beta-D-Glucose (R10039, EC 3.2.1.21). Catalysed by beta-glucosidase: Cyan8802_1248.
- Linamarin => Acetone cyanohydrin. Linamarin + H2O <=> Acetone cyanohydrin + beta-D-Glucose (R10040, EC 3.2.1.21). Catalysed by beta-glucosidase: Cyan8802_1248.
